Reactions with no subsystem in Streptococcus agalactiae CCUG 37742
Subsystem of AGORA2 Streptococcus agalactiae CCUG 37742, a genome-scale metabolic model of Streptococcus agalactiae CCUG 37742, version 2.01. It holds 13 reactions and 19 genes.

1. ATP synthase (four protons for one ATP), EC 3.6.3.14
   ADP [cytosol] + 4 H+ [extracellular space] + phosphate [cytosol] -> ATP [cytosol] + H2O [cytosol] + 3 H+ [cytosol]
   Genes: unknown genes and SAG0065_RS112675 and unknown genes and SAG0065_RS112665 and SAG0065_RS112660 and (SAG0065_RS112680 or WP_000068054.1) and SAG0065_RS112670
   MetaNetX MNXR81785

2. cytochrome oxidase bd (ubiquinol-8: 2 protons), EC 1.10.3.14
   2 H+ [cytosol] + 0.5 O2 [cytosol] + Ubiquinol-8 [cytosol] -> H2O [cytosol] + 2 H+ [extracellular space] + Ubiquinone-8 [cytosol]
   Genes: 1154814.3.1073.peg or 1154814.3.1074_17.peg
   MetaNetX MNXR55178

3. flavin reductase (NAD), EC 1.5.1.36, 1.5.1.41
   H+ + NADH + Riboflavin -> NAD+ + Reduced riboflavin  (cytosol)
   Genes: SAG0065_RS118865
   MetaNetX MNXR82867

4. ferredoxin oxidoreductase, EC 1.18.1.2
   Reduced ferredoxin + NADP+ <-> Oxidized ferredoxin + H+ + NADPH  (cytosol)
   Genes: WP_001044158.1
   MetaNetX MNXR2293

5. hydrogenase (ubiquinone-8: 2 protons), EC 1.12.99.6
   Hydrogen [cytosol] + 2 H+ [cytosol] + Ubiquinone-8 [cytosol] -> 2 H+ [extracellular space] + Ubiquinol-8 [cytosol]
   Genes: unknown genes and (SAG0065_RS116700 or WP_000151499.1) and unknown genes
   MetaNetX MNXR69266

6. NADH dehydrogenase (ubiquinone-8 ), EC 1.6.5.3
   H+ + NADH + Ubiquinone-8 -> NAD+ + Ubiquinol-8  (cytosol)
   Genes: SAG0065_RS112365 or QOR44_RS08480 or QOR44_RS02615 or SAG0065_RS116695 or SAG0065_RS113625
   MetaNetX MNXR83430

7. NADH dehydrogenase (ubiquinone-8 & 3.5 protons), EC 1.6.5.3
   4.5 H+ [cytosol] + NADH [cytosol] + Ubiquinone-8 [cytosol] -> 3.5 H+ [extracellular space] + NAD+ [cytosol] + Ubiquinol-8 [cytosol]
   Genes: WP_000137253.1 or nox
   MetaNetX MNXR83431

8. NADH dehydrogenase (demethylmenaquinone-8 & 2.8 protons), EC 1.6.5.3
   2-Demethylmenaquinone 8 [cytosol] + 3.8 H+ [cytosol] + NADH [cytosol] -> 2-Demethylmenaquinol 8 [cytosol] + 2.8 H+ [extracellular space] + NAD+ [cytosol]
   Genes: WP_000137253.1 or nox
   MetaNetX MNXR69517

9. NADH dehydrogenase (demethylmenaquinone-8 & 0 protons), EC 1.6.5.3
   2-Demethylmenaquinone 8 + H+ + NADH -> 2-Demethylmenaquinol 8 + NAD+  (cytosol)
   Genes: QOR44_RS08480 or SAG0065_RS112365 or SAG0065_RS116695 or SAG0065_RS113625 or QOR44_RS02615
   MetaNetX MNXR26765

10. cytochrome oxidase bd (menaquinol-8: 2 protons), EC 1.10.3.12
   2 H+ [cytosol] + Menaquinol 8 [cytosol] + 0.5 O2 [cytosol] -> H2O [cytosol] + 2 H+ [extracellular space] + Menaquinone 8 [cytosol]
   Genes: 1154814.3.1073.peg or 1154814.3.1074_17.peg
   MetaNetX MNXR68616

11. NADH dehydrogenase (menaquinone-8 & 0 protons), EC 1.6.5.3
   H+ + Menaquinone 8 + NADH -> Menaquinol 8 + NAD+  (cytosol)
   Genes: SAG0065_RS113625 or SAG0065_RS116695 or QOR44_RS02615 or QOR44_RS08480 or SAG0065_RS112365
   MetaNetX MNXR83428

12. NADH dehydrogenase (menaquinone-8 & 2 protons), EC 1.6.5.3
   3 H+ [cytosol] + Menaquinone 8 [cytosol] + NADH [cytosol] -> 2 H+ [extracellular space] + Menaquinol 8 [cytosol] + NAD+ [cytosol]
   Genes: nox or WP_000137253.1
   MetaNetX MNXR69516

13. bio1
   0.0079397 10-Formyltetrahydrofolate + 0.0079397 2-Demethylmenaquinone 8 + 0.0079397 5-Methyltetrahydrofolate + 0.0079397 acyl carrier protein + 0.0018061 Peptidoglycan polymer (n subunits) + 0.0079397 Adenosylcobalamin + 0.0018061 Anteisoheptadecanoyllipoteichoic acid (n=24), linked, unsubstituted + 0.0018061 Anteisoheptadecanoyllipoteichoic acid (n=24), linked, N-acetyl-D-glucosamine + 0.0018061 Anteisoheptadecanoyllipoteichoic acid (n=24), linked, D-alanine substituted + 0.0018061 Anteisoheptadecanoyllipoteichoic acid (n=24), linked, glucose substituted + 0.26756 L-alanine + 0.0079397 S-Adenosyl-L-methionine + 0.1934 L-arginine + 0.14833 L-asparagine + 0.14833 L-aspartate + 41.2914 ATP + 0.0079397 calcium(2+) + 0.0079397 Chloride + 0.0085871 cardiolipin (tetraoctadecanoyl, n-C18:0) + 0.0085871 cardiolipin (14-methyl-hexadecanoyl, anteiso-C17) + 0.0085871 cardiolipin (15-methyl-hexadecanoyl, iso-C17) + 0.0079397 CoA + 0.0079397 Co2+ + 0.026124 CTP + 0.0079397 Cu2+ + 0.056954 L-cysteine + 0.01739 dATP + 0.0094877 dCTP + 0.0094877 dGTP + DNA replication + 0.01739 dTTP + 0.0079397 FAD + 0.0079397 Fe2+ + 0.0079397 Fe3+ + 0.261 L-glutamine + 0.261 L-glutamate + 0.40933 Glycine + 0.0018061 glycerol teichoic acid (n=45), linked, unsubstituted + 0.0018061 glycerol teichoic acid (n=45), linked, D-ala substituted + 0.0018061 glycerol teichoic acid (n=45), linked, glucose substituted + 0.0079397 Reduced glutathione + 0.042403 GTP + 41.257 H+ + 0.081948 L-histidine + 0.0018061 Isoheptadecanoyllipoteichoic acid (n=24), linked, unsubstituted + 0.0018061 Isoheptadecanoyllipoteichoic acid (n=24), linked, N-acetyl-D-glucosamine + 0.0018061 Isoheptadecanoyllipoteichoic acid (n=24), linked, D-alanine substituted + 0.0018061 Isoheptadecanoyllipoteichoic acid (n=24), linked, glucose substituted + 0.27043 L-isoleucine + 0.0079397 potassium + 0.34746 L-leucine + 0.3237 L-lysine + 0.1135 L-methionine + 0.0079397 magnesium + 0.0079397 Mn2+ + 0.0079397 Menaquinone 8 + 0.0079397 NAD+ + 0.0079397 NADP+ + 0.0085871 phosphatidylethanolamine (dioctadecanoyl, n-C18:0) + 0.0085871 Phosphatidylethanolamine (14-methyl-hexadecanoyl, anteiso-C17) + 0.0085871 Phosphatidylethanolamine (15-methyl-hexadecanoyl, iso-C17) + 0.0085871 Phosphatidylglycerol (dioctadecanoyl, n-C18:0) + 0.0085871 Phosphatidylglycerol (14-methyl-hexadecanoyl, anteiso-C17) + 0.0085871 Phosphatidylglycerol (15-methyl-hexadecanoyl, iso-C17) + 0.17619 L-phenylalanine + 0.0079397 Protoheme + 0.16103 L-proline + Protein biosynthesis + 0.0079397 Putrescine + 0.0079397 Pyridoxal 5-phosphate + 0.0079397 Ubiquinone-8 + 0.0079397 Riboflavin + RNA transcription + 0.21675 L-serine + 0.0079397 Siroheme + 0.0079397 sulfate + 0.0079397 Spermidine + 0.0018061 Stearoyllipoteichoic acid (n=24), linked, unsubstituted + 0.0018061 Stearoyllipoteichoic acid (n=24), linked, N-acetyl-D-glucosamine + 0.0018061 Stearoyllipoteichoic acid (n=24), linked, D-alanine substituted + 0.0018061 Stearoyllipoteichoic acid (n=24), linked, glucose substituted + 0.0018061 minor teichoic acid (acetylgalactosamine glucose phosphate, n=30) + 0.0079397 5,6,7,8-Tetrahydrofolate + 0.0079397 Thiamine diphosphate + 0.18684 L-threonine + 0.054496 L-tryptophan + 0.11104 L-tyrosine + 0.0018061 Undecaprenyl diphosphate + 0.028225 UTP + 0.30772 L-valine + 0.0079397 Zinc -> 0.0072242 Peptidoglycan polymer (n-1 subunits) + 41.257 ADP + 0.0079397 apoprotein + Produced biomass + 0.0079397 Cobinamide + 0.0079397 5,6-Dimethylbenzimidazole + 45.354 H2O + 41.2491 phosphate + 0.1849 Diphosphate  (cytosol)

Genes: SAG0065_RS112675, SAG0065_RS112665, SAG0065_RS112660, SAG0065_RS112680, WP_000068054.1, SAG0065_RS112670, 1154814.3.1073.peg, 1154814.3.1074_17.peg, SAG0065_RS118865, WP_001044158.1, SAG0065_RS116700, WP_000151499.1, SAG0065_RS113625, SAG0065_RS116695, QOR44_RS02615, QOR44_RS08480, SAG0065_RS112365, WP_000137253.1, nox